Path2Models BMID000000142159: D-Glutamine and D-glutamate metabolism
Organism: Listeria monocytogenes SLCC2479
6 reactions and 8 genes.
The model assigns no subsystems; reactions are grouped by the KEGG pathway of their KEGG reaction, so a group may be only a fragment of its pathway. Arrows are two-way because the pipeline did not curate directions.

- H(+) + ADP + phosphate + UDP-N-acetylmuramoyl-L-alanyl-D-glutamate(4-) ⇌ UDP-N-acetylmuramoyl-L-alaninate(3-) + ATP + D-glutamate in the intracellular. UDP-N-acetylmuramoyl-L-alanine:D-glutamate ligase(ADP-forming) (EC 6.3.2.9), encoded by LMOSLCC2479_2100.
- L-glutamate ⇌ D-glutamate in the intracellular. glutamate racemase (EC 5.1.1.3), encoded by LMOSLCC2479_1234.
- H(+) + UDP-N-acetylmuramoyl-L-alaninate(3-) + ADP + phosphate ⇌ ATP + L-alanine zwitterion + UDP-N-acetyl-alpha-D-muramate in the intracellular. UDP-N-acetylmuramate:L-alanine ligase (ADP-forming) (EC 6.3.2.8), encoded by LMOSLCC2479_1668.
- H2O + L-glutamine zwitterion ⇌ NH4(+) + L-glutamate in the intracellular. L-Glutamine amidohydrolase (EC 1.4.1.13, 1.4.7.1, 3.5.1.2, 3.5.1.38, 4.3.3.6, 6.3.5.4, 6.3.5.5), encoded by LMOSLCC2479_1359.
- H2O + NADP(+) + L-glutamate ⇌ H(+) + NH4(+) + 2-oxoglutarate + NADPH in the intracellular. L-Glutamate:NADP+ oxidoreductase (deaminating) (EC 1.4.1.13, 1.4.1.2, 1.4.1.3, 1.4.1.4), encoded by LMOSLCC2479_0567 or LMOSLCC2479_1797 or LMOSLCC2479_1798 or LMOSLCC2479_1960.
- H2O + NAD(+) + L-glutamate ⇌ H(+) + NADH(2-) + NH4(+) + 2-oxoglutarate in the intracellular. L-glutamate:NAD+ oxidoreductase (deaminating) (EC 1.4.1.2, 1.4.1.3, 1.4.1.4), encoded by LMOSLCC2479_0567 or LMOSLCC2479_1797 or LMOSLCC2479_1798 or LMOSLCC2479_1960.